Galactose metabolism in Methanococcoides burtonii (strain DSM 6242)
Subsystem of Path2Models BMID000000141503, a genome-scale metabolic model of Methanococcoides burtonii (strain DSM 6242). It holds 7 reactions and 9 genes.
The model assigns no subsystems; reactions are grouped by the KEGG pathway of their KEGG reaction, so a group may be only a fragment of its pathway. Arrows are two-way because the pipeline did not curate directions.

1. alpha-D-Glucose 1-phosphate 1,6-phosphomutase (MNXR34277_i), EC 5.4.2.10, 5.4.2.2, 5.4.2.5, 5.4.2.6, 5.4.2.8
   alpha-D-glucose 6-phosphate(2-) <-> alpha-D-glucose 1-phosphate(2-)  (intracellular)
   Genes: glmM or MetaCyc_GHBZ_2384_MONOMER

2. UTP:alpha-D-glucose-1-phosphate uridylyltransferase (MNXR37123_i), EC 2.7.7.9
   H(+) + diphosphate(3-) + UDP-D-glucose(2-) <-> H(+) + UTP (3-) + alpha-D-glucose 1-phosphate(2-)  (intracellular)
   Genes: galU or MetaCyc_GHBZ_1643_MONOMER

3. UDP-glucose:alpha-D-galactose-1-phosphate uridylyltransferase (MNXR56013_i), EC 2.7.7.12
   alpha-D-galactose 1-phosphate(2-) + UDP-D-glucose(2-) <-> alpha-D-glucose 1-phosphate(2-) + UDP-alpha-D-galactose  (intracellular)
   Genes: MBUR_RS02200

4. UDP-glucose 4-epimerase (MNXR55998_i), EC 5.1.3.2
   UDP-D-glucose(2-) <-> UDP-alpha-D-galactose  (intracellular)
   Genes: MBUR_RS10470 or MBUR_RS10535

5. UTP:alpha-D-galactose-1-phosphate uridylyltransferase (MNXR55540_i), EC 2.7.7.10
   H(+) + diphosphate(3-) + UDP-alpha-D-galactose <-> H(+) + UTP (3-) + alpha-D-galactose 1-phosphate(2-)  (intracellular)
   Genes: MBUR_RS02200

6. ATP:alpha-D-glucose 6-phosphotransferase (MNXR14890_i), EC 2.7.1.1, 2.7.1.2
   H(+) + alpha-D-glucose 6-phosphate(2-) + ADP <-> ATP + alpha-D-glucose  (intracellular)
   Genes: MBUR_RS06890 or pfkC

7. alpha-D-Glucose 6-phosphate phosphohydrolase (MNXR14892_i), EC 3.1.3.9
   H2O + alpha-D-glucose 6-phosphate(2-) <-> phosphate + alpha-D-glucose  (intracellular)
   Genes: MBUR_RS06890 or pfkC

Genes: glmM, MetaCyc_GHBZ_2384_MONOMER, galU, MetaCyc_GHBZ_1643_MONOMER, MBUR_RS10470, MBUR_RS10535, MBUR_RS02200, MBUR_RS06890, pfkC